A KEGG organism pathway
Organism: Campylobacter jejuni subsp. jejuni NCTC 11168 = ATCC 700819 (Prokaryotes > Bacteria > Campylobacterota > Campylobacter)
Genes are placed on KEGG's reference pathway by orthology. The organism may not use every step.

## Reactions
2-Hydroxymuconate <=> gamma-Oxalocrotonate (R03966, EC 5.3.2.6). Catalysed by 4-oxalocrotonate tautomerase: Cj1255.
2-Hydroxy-5-methyl-cis,cis-muconate <=> 2-Oxo-5-methyl-cis-muconate (R05389, EC 5.3.2.6). Catalysed by 4-oxalocrotonate tautomerase: Cj1255.
Phenol => 4-Hydroxybenzoate. 4-Hydroxybenzoate <=> Phenol + CO2 (R01238, EC 4.1.1.61). Catalysed by flavin prenyltransferase: Cj0768c.

Name of this pathway: Degradation of aromatic compounds - Campylobacter jejuni subsp. jejuni NCTC 11168 = ATCC 700819
KEGG pathway cje01220
Class: Pathway map

Microorganisms are known to be capable of degrading diverse chemical substances including man-made chemicals in the environment that are mostly aromatic compounds. This diagram illustrates combination patterns of reaction modules for biodegradation of aromatic compounds, consisting of three main types of ring dihydroxylation modules, followed by meta- or ortho-cleavage modules, together with an optional preprocessing module for converting methyl group to carboxyl group on the aromatic ring.
